One subsystem of ecoli (jotech/gapseq), a genome-scale metabolic model of an organism or community that the file does not name: 3 reactions and 2 genes.

reaction | equation | compartment | EC | gene rule | PMID
rxn02280 | 2 H+ + 2 Ascorbate radical => L-Ascorbate + Dehydroascorbate | cytosol | 1.11.1.11 | - | -
L-Ascorbate:hydrogen-peroxide oxidoreductase | H2O2 + L-Ascorbate => 2 H2O + Dehydroascorbate | cytosol | 1.11.1.11 | - | -
Glutathione:dehydroascorbate oxidoreductase | Oxidized glutathione + L-Ascorbate => 2 GSH + Dehydroascorbate | cytosol | 1.8.5.1 | NP_417573.1 or NP_417696.1 | -

Genes: NP_417573.1, NP_417696.1

Subsystem: ascorbate glutathione cycle